modelPP_PHO (edkerk/pcSecYeastSpecies): Transport (part 7 of 31)
Organism: Komagataella phaffii GS115
6212 reactions and 186 genes.
The model file names no subsystems; reactions are grouped by the subsystem or pathway that their identifiers have in BiGG, VMH, KEGG or MetaCyc, so a group may be only a fragment of its pathway.

- PAS_chr1-1_0341_folding [Golgi membrane] -> LYSt2r_no_2_rvs_complex [cytoplasm]. LYSt2r_no_2_rvs_complex_formation, no gene assigned.
- 13 H2O [cytoplasm] + 13 ATP [cytoplasm] + PAS_chr1-1_0354_translocate_3 [cytoplasm] -> 13 H+ [cytoplasm] + 13 Phosphate [cytoplasm] + 13 ADP [cytoplasm] + PAS_chr1-1_0354 [endoplasmic reticulum]. PAS_chr1-1_0354_Post_translation_PSTA_sec_BIP_NEFS_complex, no gene assigned.
- H2O [cytoplasm] + PAS_chr1-1_0354_translocate_3 [cytoplasm] -> PAS_chr1-1_0354 [endoplasmic reticulum] + PAS_chr1-1_0354_sp [endoplasmic reticulum]. PAS_chr1-1_0354_Signal peptidase, no gene assigned.
- PAS_chr1-1_0354_sp [endoplasmic reticulum] -> PAS_chr1-1_0354_sp [cytoplasm]. PAS_chr1-1_0354_export sp to cytosol, no gene assigned.
- 8 Ubiquitin_for_Transfer [cytoplasm] + PAS_chr1-1_0354_misf_G5 [endoplasmic reticulum] -> 8 Ubiquitin [cytoplasm] + PAS_chr1-1_0354_misf_G6 [cytoplasm]. PAS_chr1-1_0354_Survaliancecplx formation of misfoled protein_Yos9p_Hrd1p_Hrd3p, no gene assigned.
- PAS_chr1-1_0354_COP_coated [endoplasmic reticulum] -> PAS_chr1-1_0354_COP_coated [cytoplasm]. PAS_chr1-1_0354_COPII_common_ERGLA_Sec12p_Sar1p_Sec23p_Sec24p_Erv29p COPII formation, no gene assigned.
- H2O [cytoplasm] + GTP [cytoplasm] + PAS_chr1-1_0354_COP_coated [cytoplasm] -> H+ [cytoplasm] + Phosphate [cytoplasm] + GDP [cytoplasm] + PAS_chr1-1_0354 [Golgi]. PAS_chr1-1_0354_COPII_common_ERGLA_Ypt1p_Uso1p_bug1p_Bet3p_Bet5p_Trs20p_Trs23p_Trs31p_Trs33p COPII fusion, no gene assigned.
- H2O [cytoplasm] + GTP [cytoplasm] + PAS_chr1-1_0354_mature [Golgi] -> H+ [cytoplasm] + Phosphate [cytoplasm] + GDP [cytoplasm] + PAS_chr1-1_0354_folding [cell envelope]. PAS chr1-1 0354 mature LDSV Arf1p Sec3p Sec5p Sec6p Sec8p Sec10p Sec15p Exo70p Exo84p Sec4p Chc1p Clc1p, no gene assigned.
- PAS_chr1-1_0354_folding [cell envelope] -> NACt_no_1_fwd_complex [cytoplasm]. NACt_no_1_fwd_complex_formation, no gene assigned.
- PAS_chr1-1_0354_folding [cell envelope] -> NACt_no_1_rvs_complex [cytoplasm]. NACt_no_1_rvs_complex_formation, no gene assigned.
- PAS_chr1-1_0354_folding [cell envelope] -> ALLTNti_no_2_fwd_complex [cytoplasm]. ALLTNti_no_2_fwd_complex_formation, no gene assigned.
- 10 H2O [cytoplasm] + 10 ATP [cytoplasm] + PAS_chr1-1_0358_translocate_3 [cytoplasm] -> 10 H+ [cytoplasm] + 10 Phosphate [cytoplasm] + 10 ADP [cytoplasm] + PAS_chr1-1_0358 [endoplasmic reticulum]. PAS_chr1-1_0358_Post_translation_PSTA_sec_BIP_NEFS_complex, no gene assigned.
- H2O [cytoplasm] + PAS_chr1-1_0358_translocate_3 [cytoplasm] -> PAS_chr1-1_0358 [endoplasmic reticulum] + PAS_chr1-1_0358_sp [endoplasmic reticulum]. PAS_chr1-1_0358_Signal peptidase, no gene assigned.
- PAS_chr1-1_0358_sp [endoplasmic reticulum] -> PAS_chr1-1_0358_sp [cytoplasm]. PAS_chr1-1_0358_export sp to cytosol, no gene assigned.
- 8 Ubiquitin_for_Transfer [cytoplasm] + PAS_chr1-1_0358_misf_G5 [endoplasmic reticulum] -> 8 Ubiquitin [cytoplasm] + PAS_chr1-1_0358_misf_G6 [cytoplasm]. PAS_chr1-1_0358_ERADM_sec_Sbh1p_Sss1p_Ssh1p_Cdc48p_Ubx2p_Ufd1p_Npl4p_complex, no gene assigned.
- PAS_chr1-1_0358_COP_coated [endoplasmic reticulum] -> PAS_chr1-1_0358_COP_coated [cytoplasm]. PAS_chr1-1_0358_COPII_common_ERGLA_Sec12p_Sar1p_Sec23p_Sec24p_Erv29p COPII formation, no gene assigned.
- H2O [cytoplasm] + GTP [cytoplasm] + PAS_chr1-1_0358_COP_coated [cytoplasm] -> H+ [cytoplasm] + Phosphate [cytoplasm] + GDP [cytoplasm] + PAS_chr1-1_0358 [Golgi]. PAS_chr1-1_0358_COPII_common_ERGLA_Ypt1p_Uso1p_bug1p_Bet3p_Bet5p_Trs20p_Trs23p_Trs31p_Trs33p COPII fusion, no gene assigned.
- 2 H2O [cytoplasm] + 2 GTP [cytoplasm] + PAS_chr1-1_0358_mature [Golgi] -> 2 H+ [cytoplasm] + 2 Phosphate [cytoplasm] + 2 GDP [cytoplasm] + PAS_chr1-1_0358_mature_COPI_G1 [cytoplasm]. PAS chr1-1 0358 mature GLER COPI formation Arf1p Gea2p Rer1p Erd2p Cop1p Sec26p Sec27p Sec21p Ret2p Sec28p Ret3p, no gene assigned.
- PAS_chr1-1_0358_mature_COPI_G1 [cytoplasm] -> PAS_chr1-1_0358_mature [endoplasmic reticulum]. PAS chr1-1 0358 mature GLER COPI uncoating and fission Rer1p Ret2p Cop1p Sec27p Sec21p Bet1p, no gene assigned.
- PAS_chr1-1_0358_mature [endoplasmic reticulum] -> PAS_chr1-1_0358_folding [endoplasmic reticulum membrane]. PAS_chr1-1_0358_mature_GLER3_final demand, no gene assigned.
- PAS_chr1-1_0358_folding [endoplasmic reticulum membrane] -> CERS124er_no_1_fwd_complex [cytoplasm]. CERS124er_no_1_fwd_complex_formation, no gene assigned.
- PAS_chr1-1_0358_folding [endoplasmic reticulum membrane] -> CERS126er_no_1_fwd_complex [cytoplasm]. CERS126er_no_1_fwd_complex_formation, no gene assigned.
- PAS_chr1-1_0358_folding [endoplasmic reticulum membrane] -> CERS224er_no_1_fwd_complex [cytoplasm]. CERS224er_no_1_fwd_complex_formation, no gene assigned.
- PAS_chr1-1_0358_folding [endoplasmic reticulum membrane] -> CERS226er_no_1_fwd_complex [cytoplasm]. CERS226er_no_1_fwd_complex_formation, no gene assigned.
- PAS_chr1-1_0358_folding [endoplasmic reticulum membrane] -> CERS124_no_1_fwd_complex [cytoplasm]. CERS124_no_1_fwd_complex_formation, no gene assigned.
- PAS_chr1-1_0358_folding [endoplasmic reticulum membrane] -> CERS126_no_1_fwd_complex [cytoplasm]. CERS126_no_1_fwd_complex_formation, no gene assigned.
- PAS_chr1-1_0358_folding [endoplasmic reticulum membrane] -> CERS224_no_1_fwd_complex [cytoplasm]. CERS224_no_1_fwd_complex_formation, no gene assigned.
- PAS_chr1-1_0358_folding [endoplasmic reticulum membrane] -> CERS226_no_1_fwd_complex [cytoplasm]. CERS226_no_1_fwd_complex_formation, no gene assigned.
- 17 H2O [cytoplasm] + 17 ATP [cytoplasm] + PAS_chr1-1_0391_translocate_3 [cytoplasm] -> 17 H+ [cytoplasm] + 17 Phosphate [cytoplasm] + 17 ADP [cytoplasm] + PAS_chr1-1_0391 [endoplasmic reticulum]. PAS_chr1-1_0391_Post_translation_PSTA_sec_BIP_NEFS_complex, no gene assigned.
- H2O [cytoplasm] + PAS_chr1-1_0391_translocate_3 [cytoplasm] -> PAS_chr1-1_0391 [endoplasmic reticulum] + PAS_chr1-1_0391_sp [endoplasmic reticulum]. PAS_chr1-1_0391_Signal peptidase, no gene assigned.
- PAS_chr1-1_0391_sp [endoplasmic reticulum] -> PAS_chr1-1_0391_sp [cytoplasm]. PAS_chr1-1_0391_export sp to cytosol, no gene assigned.
- 8 Ubiquitin_for_Transfer [cytoplasm] + PAS_chr1-1_0391_misf_G5 [endoplasmic reticulum] -> 8 Ubiquitin [cytoplasm] + PAS_chr1-1_0391_misf_G6 [cytoplasm]. PAS_chr1-1_0391_Survaliancecplx formation of misfoled protein_Yos9p_Hrd1p_Hrd3p, no gene assigned.
- PAS_chr1-1_0391_COP_coated [endoplasmic reticulum] -> PAS_chr1-1_0391_COP_coated [cytoplasm]. PAS_chr1-1_0391_COPII_common_ERGLA_Sec12p_Sar1p_Sec23p_Sec24p_Erv29p COPII formation, no gene assigned.
- H2O [cytoplasm] + GTP [cytoplasm] + PAS_chr1-1_0391_COP_coated [cytoplasm] -> H+ [cytoplasm] + Phosphate [cytoplasm] + GDP [cytoplasm] + PAS_chr1-1_0391 [Golgi]. PAS_chr1-1_0391_COPII_common_ERGLA_Ypt1p_Uso1p_Bet3p_Bet5p_Trs20p_Trs23p_Trs31p_Trs33p COPII fusion, no gene assigned.
- PAS_chr1-1_0391_mature [Golgi] -> PAS_chr1-1_0391_folding [cytoplasm]. PAS chr1-1 0391 mature transportFromGolgiToOthercompartment, no gene assigned.
- PAS_chr1-1_0392_peptide [cytoplasm] -> PAS_chr1-1_0392_peptide [mitochondrion]. Importing PAS_chr1-1_0392 into m, no gene assigned.
- PAS_chr1-1_0392_subunit [mitochondrion] -> PAS_chr1-1_0392_subunit [cytoplasm]. export PAS_chr1-1_0392 subunit from m, no gene assigned.
- PAS_chr1-1_0392_subunit [mitochondrion] -> PAS_chr1-1_0392_subunit [cytoplasm]. export PAS_chr1-1_0392 subunit from m, no gene assigned.
- 24 H2O [cytoplasm] + 24 ATP [cytoplasm] + PAS_chr1-1_0393_translocate_3 [cytoplasm] -> 24 H+ [cytoplasm] + 24 Phosphate [cytoplasm] + 24 ADP [cytoplasm] + PAS_chr1-1_0393 [endoplasmic reticulum]. PAS_chr1-1_0393_Post_translation_PSTA_sec_BIP_NEFS_complex, no gene assigned.
- H2O [cytoplasm] + PAS_chr1-1_0393_translocate_3 [cytoplasm] -> PAS_chr1-1_0393 [endoplasmic reticulum] + PAS_chr1-1_0393_sp [endoplasmic reticulum]. PAS_chr1-1_0393_Signal peptidase, no gene assigned.
- PAS_chr1-1_0393_sp [endoplasmic reticulum] -> PAS_chr1-1_0393_sp [cytoplasm]. PAS_chr1-1_0393_export sp to cytosol, no gene assigned.
- 8 Ubiquitin_for_Transfer [cytoplasm] + PAS_chr1-1_0393_misf_G5 [endoplasmic reticulum] -> 8 Ubiquitin [cytoplasm] + PAS_chr1-1_0393_misf_G6 [cytoplasm]. PAS_chr1-1_0393_Survaliancecplx formation of misfoled protein_Yos9p_Hrd1p_Hrd3p, no gene assigned.
- PAS_chr1-1_0393_COP_coated [endoplasmic reticulum] -> PAS_chr1-1_0393_COP_coated [cytoplasm]. PAS_chr1-1_0393_COPII_common_ERGLA_Sec12p_Sar1p_Sec23p_Sec24p_Erv29p COPII formation, no gene assigned.
- H2O [cytoplasm] + GTP [cytoplasm] + PAS_chr1-1_0393_COP_coated [cytoplasm] -> H+ [cytoplasm] + Phosphate [cytoplasm] + GDP [cytoplasm] + PAS_chr1-1_0393 [Golgi]. PAS_chr1-1_0393_COPII_common_ERGLA_Ypt1p_Uso1p_bug1p_Bet3p_Bet5p_Trs20p_Trs23p_Trs31p_Trs33p COPII fusion, no gene assigned.
- H2O [cytoplasm] + GTP [cytoplasm] + PAS_chr1-1_0393_mature [Golgi] -> H+ [cytoplasm] + Phosphate [cytoplasm] + GDP [cytoplasm] + PAS_chr1-1_0393_folding [cell envelope]. PAS chr1-1 0393 mature LDSV Arf1p Sec3p Sec5p Sec6p Sec8p Sec10p Sec15p Exo70p Exo84p Sec4p Chc1p Clc1p, no gene assigned.
- PAS_chr1-1_0393_folding [cell envelope] -> CHTNS_no_1_fwd_complex [cytoplasm]. CHTNS_no_1_fwd_complex_formation, no gene assigned.
- 16 H2O [cytoplasm] + 16 ATP [cytoplasm] + PAS_chr1-1_0395_translocate_3 [cytoplasm] -> 16 H+ [cytoplasm] + 16 Phosphate [cytoplasm] + 16 ADP [cytoplasm] + PAS_chr1-1_0395 [endoplasmic reticulum]. PAS_chr1-1_0395_Post_translation_PSTA_sec_BIP_NEFS_complex, no gene assigned.
- H2O [cytoplasm] + PAS_chr1-1_0395_translocate_3 [cytoplasm] -> PAS_chr1-1_0395 [endoplasmic reticulum] + PAS_chr1-1_0395_sp [endoplasmic reticulum]. PAS_chr1-1_0395_Signal peptidase, no gene assigned.
- PAS_chr1-1_0395_sp [endoplasmic reticulum] -> PAS_chr1-1_0395_sp [cytoplasm]. PAS_chr1-1_0395_export sp to cytosol, no gene assigned.
- 8 Ubiquitin_for_Transfer [cytoplasm] + PAS_chr1-1_0395_M9_misf_G5 [endoplasmic reticulum] -> 8 Ubiquitin [cytoplasm] + PAS_chr1-1_0395_M9_misf_G6 [cytoplasm]. PAS_chr1-1_0395_M9_Survaliancecplx formation of misfoled protein_Yos9p_Hrd1p_Hrd3p, no gene assigned.
- PAS_chr1-1_0395_M9_misf_G6 [cytoplasm] -> 2 N-Acetyl-D-glucosamine 1-phosphate [cytoplasm] + 7 D-Mannose [endoplasmic reticulum] + PAS_chr1-1_0395_misfolding [cytoplasm]. PAS chr1-1 0395 M9 ERAD sec Dsk2p Rad23p Png1p Uba1p complex, no gene assigned.
- PAS_chr1-1_0395_M8_COP_coated [endoplasmic reticulum] -> PAS_chr1-1_0395_M8_COP_coated [cytoplasm]. PAS_chr1-1_0395_M8_COPII_common_ERGLA_Sec12p_Sar1p_Sec23p_Sec24p_Erv29p COPII formation, no gene assigned.
- H2O [cytoplasm] + GTP [cytoplasm] + PAS_chr1-1_0395_M8_COP_coated [cytoplasm] -> H+ [cytoplasm] + Phosphate [cytoplasm] + GDP [cytoplasm] + PAS_chr1-1_0395_M8 [Golgi]. PAS_chr1-1_0395_M8_COPII_common_ERGLA_Ypt1p_Uso1p_bug1p_Bet3p_Bet5p_Trs20p_Trs23p_Trs31p_Trs33p COPII fusion, no gene assigned.
- 4 H2O [cytoplasm] + 4 GTP [cytoplasm] + PAS_chr1-1_0395_M8_GNG_G4_mature [Golgi] -> 4 H+ [cytoplasm] + 4 Phosphate [cytoplasm] + 4 GDP [cytoplasm] + PAS_chr1-1_0395_folding [vacuolar membrane]. PAS_chr1-1_0395_M8_GNG_G4_mature_Direct vacuol transit pathway_Apl6p_Aps3p_Apm3p_Apl5p_Vam3p_Clc1p_Chc1p_Arf1p_Swa2p_Vps1p, no gene assigned.
- PAS_chr1-1_0395_folding [vacuolar membrane] -> NADDP_no_1_fwd_complex [cytoplasm]. NADDP_no_1_fwd_complex_formation, no gene assigned.
- 7 H2O [cytoplasm] + 7 ATP [cytoplasm] + PAS_chr1-1_0401_translocate_3 [cytoplasm] -> 7 H+ [cytoplasm] + 7 Phosphate [cytoplasm] + 7 ADP [cytoplasm] + PAS_chr1-1_0401 [endoplasmic reticulum]. PAS_chr1-1_0401_Post_translation_PSTA_sec_BIP_NEFS_complex, no gene assigned.
- H2O [cytoplasm] + PAS_chr1-1_0401_translocate_3 [cytoplasm] -> PAS_chr1-1_0401 [endoplasmic reticulum] + PAS_chr1-1_0401_sp [endoplasmic reticulum]. PAS_chr1-1_0401_Signal peptidase, no gene assigned.
- PAS_chr1-1_0401_sp [endoplasmic reticulum] -> PAS_chr1-1_0401_sp [cytoplasm]. PAS_chr1-1_0401_export sp to cytosol, no gene assigned.
- 8 Ubiquitin_for_Transfer [cytoplasm] + PAS_chr1-1_0401_misf_G5 [endoplasmic reticulum] -> 8 Ubiquitin [cytoplasm] + PAS_chr1-1_0401_misf_G6 [cytoplasm]. PAS_chr1-1_0401_Survaliancecplx formation of misfoled protein_Yos9p_Hrd1p_Hrd3p, no gene assigned.
- PAS_chr1-1_0401_COP_coated [endoplasmic reticulum] -> PAS_chr1-1_0401_COP_coated [cytoplasm]. PAS_chr1-1_0401_COPII_common_ERGLA_Sec12p_Sar1p_Sec23p_Sec24p_Erv29p COPII formation, no gene assigned.
- H2O [cytoplasm] + GTP [cytoplasm] + PAS_chr1-1_0401_COP_coated [cytoplasm] -> H+ [cytoplasm] + Phosphate [cytoplasm] + GDP [cytoplasm] + PAS_chr1-1_0401 [Golgi]. PAS_chr1-1_0401_COPII_common_ERGLA_Ypt1p_Uso1p_bug1p_Bet3p_Bet5p_Trs20p_Trs23p_Trs31p_Trs33p COPII fusion, no gene assigned.
- PAS_chr1-1_0401_mature [Golgi] -> PAS_chr1-1_0401_folding [mitochondrion]. PAS chr1-1 0401 mature transportFromGolgiToOthercompartment, no gene assigned.
- PAS_chr1-1_0401_folding [mitochondrion] -> MALSUCCtm_no_1_fwd_complex [cytoplasm]. MALSUCCtm_no_1_fwd_complex_formation, no gene assigned.
- PAS_chr1-1_0401_folding [mitochondrion] -> MALSUCCtm_no_1_rvs_complex [cytoplasm]. MALSUCCtm_no_1_rvs_complex_formation, no gene assigned.
- 11 H2O [cytoplasm] + 11 ATP [cytoplasm] + PAS_chr1-1_0411_translocate_3 [cytoplasm] -> 11 H+ [cytoplasm] + 11 Phosphate [cytoplasm] + 11 ADP [cytoplasm] + PAS_chr1-1_0411 [endoplasmic reticulum]. PAS_chr1-1_0411_Post_translation_PSTA_sec_BIP_NEFS_complex, no gene assigned.
- H2O [cytoplasm] + PAS_chr1-1_0411_translocate_3 [cytoplasm] -> PAS_chr1-1_0411 [endoplasmic reticulum] + PAS_chr1-1_0411_sp [endoplasmic reticulum]. PAS_chr1-1_0411_Signal peptidase, no gene assigned.
- PAS_chr1-1_0411_sp [endoplasmic reticulum] -> PAS_chr1-1_0411_sp [cytoplasm]. PAS_chr1-1_0411_export sp to cytosol, no gene assigned.
- 8 Ubiquitin_for_Transfer [cytoplasm] + PAS_chr1-1_0411_misf_G5 [endoplasmic reticulum] -> 8 Ubiquitin [cytoplasm] + PAS_chr1-1_0411_misf_G6 [cytoplasm]. PAS_chr1-1_0411_ERADM_sec_Sbh1p_Sss1p_Ssh1p_Cdc48p_Ubx2p_Ufd1p_Npl4p_complex, no gene assigned.
- PAS_chr1-1_0411_COP_coated [endoplasmic reticulum] -> PAS_chr1-1_0411_COP_coated [cytoplasm]. PAS_chr1-1_0411_COPII_common_ERGLA_Sec12p_Sar1p_Sec23p_Sec24p_Erv29p COPII formation, no gene assigned.
- H2O [cytoplasm] + GTP [cytoplasm] + PAS_chr1-1_0411_COP_coated [cytoplasm] -> H+ [cytoplasm] + Phosphate [cytoplasm] + GDP [cytoplasm] + PAS_chr1-1_0411 [Golgi]. PAS_chr1-1_0411_COPII_common_ERGLA_Ypt1p_Uso1p_bug1p_Bet3p_Bet5p_Trs20p_Trs23p_Trs31p_Trs33p COPII fusion, no gene assigned.
- 2 H2O [cytoplasm] + 2 GTP [cytoplasm] + PAS_chr1-1_0411_mature [Golgi] -> 2 H+ [cytoplasm] + 2 Phosphate [cytoplasm] + 2 GDP [cytoplasm] + PAS_chr1-1_0411_mature_COPI_G1 [cytoplasm]. PAS chr1-1 0411 mature GLER COPI formation Arf1p Gea2p Rer1p Erd2p Cop1p Sec26p Sec27p Sec21p Ret2p Sec28p Ret3p, no gene assigned.
- PAS_chr1-1_0411_mature_COPI_G1 [cytoplasm] -> PAS_chr1-1_0411_mature [endoplasmic reticulum]. PAS chr1-1 0411 mature GLER COPI uncoating and fission Rer1p Ret2p Cop1p Sec27p Sec21p Bet1p, no gene assigned.
- PAS_chr1-1_0411_mature [endoplasmic reticulum] -> PAS_chr1-1_0411_folding [endoplasmic reticulum membrane]. PAS_chr1-1_0411_mature_GLER3_final demand, no gene assigned.
- PAS_chr1-1_0411_folding [endoplasmic reticulum membrane] -> C14STR_no_1_fwd_complex [cytoplasm]. C14STR_no_1_fwd_complex_formation, no gene assigned.
- 7 H2O [cytoplasm] + 7 ATP [cytoplasm] + PAS_chr1-1_0418_translocate_3 [cytoplasm] -> 7 H+ [cytoplasm] + 7 Phosphate [cytoplasm] + 7 ADP [cytoplasm] + PAS_chr1-1_0418 [endoplasmic reticulum]. PAS_chr1-1_0418_Post_translation_PSTA_sec_BIP_NEFS_complex, no gene assigned.
- H2O [cytoplasm] + PAS_chr1-1_0418_translocate_3 [cytoplasm] -> PAS_chr1-1_0418 [endoplasmic reticulum] + PAS_chr1-1_0418_sp [endoplasmic reticulum]. PAS_chr1-1_0418_Signal peptidase, no gene assigned.
- PAS_chr1-1_0418_sp [endoplasmic reticulum] -> PAS_chr1-1_0418_sp [cytoplasm]. PAS_chr1-1_0418_export sp to cytosol, no gene assigned.
- 8 Ubiquitin_for_Transfer [cytoplasm] + PAS_chr1-1_0418_M9_misf_G5 [endoplasmic reticulum] -> 8 Ubiquitin [cytoplasm] + PAS_chr1-1_0418_M9_misf_G6 [cytoplasm]. PAS_chr1-1_0418_M9_Survaliancecplx formation of misfoled protein_Yos9p_Hrd1p_Hrd3p, no gene assigned.
- PAS_chr1-1_0418_M9_misf_G6 [cytoplasm] -> 2 N-Acetyl-D-glucosamine 1-phosphate [cytoplasm] + 7 D-Mannose [endoplasmic reticulum] + PAS_chr1-1_0418_misfolding [cytoplasm]. PAS chr1-1 0418 M9 ERAD sec Dsk2p Rad23p Png1p Uba1p complex, no gene assigned.
- PAS_chr1-1_0418_M8_COP_coated [endoplasmic reticulum] -> PAS_chr1-1_0418_M8_COP_coated [cytoplasm]. PAS_chr1-1_0418_M8_COPII_common_ERGLA_Sec12p_Sar1p_Sec23p_Sec24p_Erv29p COPII formation, no gene assigned.
- H2O [cytoplasm] + GTP [cytoplasm] + PAS_chr1-1_0418_M8_COP_coated [cytoplasm] -> H+ [cytoplasm] + Phosphate [cytoplasm] + GDP [cytoplasm] + PAS_chr1-1_0418_M8 [Golgi]. PAS_chr1-1_0418_M8_COPII_common_ERGLA_Ypt1p_Uso1p_bug1p_Bet3p_Bet5p_Trs20p_Trs23p_Trs31p_Trs33p COPII fusion, no gene assigned.
- H2O [cytoplasm] + GTP [cytoplasm] + PAS_chr1-1_0418_M8_GNG_G4_mature [Golgi] -> H+ [cytoplasm] + Phosphate [cytoplasm] + GDP [cytoplasm] + PAS_chr1-1_0418_folding [cell envelope]. PAS chr1-1 0418 M8 GNG G4 mature LDSV Arf1p Sec3p Sec5p Sec6p Sec8p Sec10p Sec15p Exo70p Exo84p Sec4p Chc1p Clc1p, no gene assigned.
- PAS_chr1-1_0418_folding [cell envelope] -> ACtr_no_1_fwd_complex [cytoplasm]. ACtr_no_1_fwd_complex_formation, no gene assigned.
- PAS_chr1-1_0418_folding [cell envelope] -> ACtr_no_1_rvs_complex [cytoplasm]. ACtr_no_1_rvs_complex_formation, no gene assigned.
- 7 H2O [cytoplasm] + 7 ATP [cytoplasm] + PAS_chr1-1_0420_translocate_3 [cytoplasm] -> 7 H+ [cytoplasm] + 7 Phosphate [cytoplasm] + 7 ADP [cytoplasm] + PAS_chr1-1_0420 [endoplasmic reticulum]. PAS_chr1-1_0420_Post_translation_PSTA_sec_BIP_NEFS_complex, no gene assigned.
- H2O [cytoplasm] + PAS_chr1-1_0420_translocate_3 [cytoplasm] -> PAS_chr1-1_0420 [endoplasmic reticulum] + PAS_chr1-1_0420_sp [endoplasmic reticulum]. PAS_chr1-1_0420_Signal peptidase, no gene assigned.
- PAS_chr1-1_0420_sp [endoplasmic reticulum] -> PAS_chr1-1_0420_sp [cytoplasm]. PAS_chr1-1_0420_export sp to cytosol, no gene assigned.
- 8 Ubiquitin_for_Transfer [cytoplasm] + PAS_chr1-1_0420_M9_misf_G5 [endoplasmic reticulum] -> 8 Ubiquitin [cytoplasm] + PAS_chr1-1_0420_M9_misf_G6 [cytoplasm]. PAS chr1-1 0420 M9 ERADM sec Sbh1p Sss1p Ssh1p Cdc48p Ubx2p Ufd1p Npl4p complex, no gene assigned.
- PAS_chr1-1_0420_M9_misf_G6 [cytoplasm] -> 2 N-Acetyl-D-glucosamine 1-phosphate [cytoplasm] + 7 D-Mannose [endoplasmic reticulum] + PAS_chr1-1_0420_misfolding [cytoplasm]. PAS chr1-1 0420 M9 ERAD sec Dsk2p Rad23p Png1p Uba1p complex, no gene assigned.
- PAS_chr1-1_0420_M8_COP_coated [endoplasmic reticulum] -> PAS_chr1-1_0420_M8_COP_coated [cytoplasm]. PAS_chr1-1_0420_M8_COPII_common_ERGLA_Sec12p_Sar1p_Sec23p_Sec24p_Erv29p COPII formation, no gene assigned.
- H2O [cytoplasm] + GTP [cytoplasm] + PAS_chr1-1_0420_M8_COP_coated [cytoplasm] -> H+ [cytoplasm] + Phosphate [cytoplasm] + GDP [cytoplasm] + PAS_chr1-1_0420_M8 [Golgi]. PAS_chr1-1_0420_M8_COPII_common_ERGLA_Ypt1p_Uso1p_bug1p_Bet3p_Bet5p_Trs20p_Trs23p_Trs31p_Trs33p COPII fusion, no gene assigned.
- 2 H2O [cytoplasm] + 2 GTP [cytoplasm] + PAS_chr1-1_0420_M8_GNG_G4_mature [Golgi] -> 2 H+ [cytoplasm] + 2 Phosphate [cytoplasm] + 2 GDP [cytoplasm] + PAS_chr1-1_0420_M8_GNG_G4_mature_COPI_G1 [cytoplasm]. PAS chr1-1 0420 M8 GNG G4 mature GLER COPI formation Arf1p Gea2p Rer1p Erd2p Cop1p Sec26p Sec27p Sec21p Ret2p Sec28p Ret3p, no gene assigned.
- PAS_chr1-1_0420_M8_GNG_G4_mature_COPI_G1 [cytoplasm] -> PAS_chr1-1_0420_mature [endoplasmic reticulum]. PAS chr1-1 0420 M8 GNG G4 mature GLER COPI uncoating and fission Rer1p Ret2p Cop1p Sec27p Sec21p Bet1p, no gene assigned.
- PAS_chr1-1_0420_mature [endoplasmic reticulum] -> PAS_chr1-1_0420_folding [endoplasmic reticulum membrane]. PAS_chr1-1_0420_M8_GNG_G4_mature_GLER3_final demand, no gene assigned.
- PAS_chr1-1_0420_folding [endoplasmic reticulum membrane] -> PSERSm_PP_no_1_fwd_complex [cytoplasm]. PSERSm_PP_no_1_fwd_complex_formation, no gene assigned.
- PAS_chr1-1_0420_folding [endoplasmic reticulum membrane] -> PSERS_PP_no_1_fwd_complex [cytoplasm]. PSERS_PP_no_1_fwd_complex_formation, no gene assigned.
- 27 H2O [cytoplasm] + 27 ATP [cytoplasm] + PAS_chr1-1_0428_translocate_3 [cytoplasm] -> 27 H+ [cytoplasm] + 27 Phosphate [cytoplasm] + 27 ADP [cytoplasm] + PAS_chr1-1_0428 [endoplasmic reticulum]. PAS_chr1-1_0428_Post_translation_PSTA_sec_BIP_NEFS_complex, no gene assigned.
- H2O [cytoplasm] + PAS_chr1-1_0428_translocate_3 [cytoplasm] -> PAS_chr1-1_0428 [endoplasmic reticulum] + PAS_chr1-1_0428_sp [endoplasmic reticulum]. PAS_chr1-1_0428_Signal peptidase, no gene assigned.
- PAS_chr1-1_0428_sp [endoplasmic reticulum] -> PAS_chr1-1_0428_sp [cytoplasm]. PAS_chr1-1_0428_export sp to cytosol, no gene assigned.
- 8 Ubiquitin_for_Transfer [cytoplasm] + PAS_chr1-1_0428_M9_misf_G5 [endoplasmic reticulum] -> 8 Ubiquitin [cytoplasm] + PAS_chr1-1_0428_M9_misf_G6 [cytoplasm]. PAS_chr1-1_0428_M9_Survaliancecplx formation of misfoled protein_Yos9p_Hrd1p_Hrd3p, no gene assigned.
- PAS_chr1-1_0428_M9_misf_G6 [cytoplasm] -> 4 N-Acetyl-D-glucosamine 1-phosphate [cytoplasm] + 14 D-Mannose [endoplasmic reticulum] + PAS_chr1-1_0428_misfolding [cytoplasm]. PAS chr1-1 0428 M9 ERAD sec Dsk2p Rad23p Png1p Uba1p complex, no gene assigned.
- PAS_chr1-1_0428_M8_COP_coated [endoplasmic reticulum] -> PAS_chr1-1_0428_M8_COP_coated [cytoplasm]. PAS_chr1-1_0428_M8_COPII_common_ERGLA_Sec12p_Sar1p_Sec23p_Sec24p_Erv29p COPII formation, no gene assigned.
- H2O [cytoplasm] + GTP [cytoplasm] + PAS_chr1-1_0428_M8_COP_coated [cytoplasm] -> H+ [cytoplasm] + Phosphate [cytoplasm] + GDP [cytoplasm] + PAS_chr1-1_0428_M8 [Golgi]. PAS_chr1-1_0428_M8_COPII_common_ERGLA_Ypt1p_Uso1p_bug1p_Bet3p_Bet5p_Trs20p_Trs23p_Trs31p_Trs33p COPII fusion, no gene assigned.
- H2O [cytoplasm] + GTP [cytoplasm] + PAS_chr1-1_0428_M8_GNG_G4_mature [Golgi] -> H+ [cytoplasm] + Phosphate [cytoplasm] + GDP [cytoplasm] + PAS_chr1-1_0428_folding [cell envelope]. PAS chr1-1 0428 M8 GNG G4 mature LDSV Arf1p Sec3p Sec5p Sec6p Sec8p Sec10p Sec15p Exo70p Exo84p Sec4p Chc1p Clc1p, no gene assigned.
- PAS_chr1-1_0428_folding [cell envelope] -> NTP1_no_9_fwd_complex [cytoplasm]. NTP1_no_9_fwd_complex_formation, no gene assigned.
- PAS_chr1-1_0432_peptide [cytoplasm] -> PAS_chr1-1_0432_peptide [mitochondrion]. Importing PAS_chr1-1_0432 into m, no gene assigned.
- PAS_chr1-1_0432_subunit [mitochondrion] -> PAS_chr1-1_0432_subunit [cytoplasm]. export PAS_chr1-1_0432 subunit from m, no gene assigned.
- PAS_chr1-1_0432_subunit [mitochondrion] -> PAS_chr1-1_0432_subunit [cytoplasm]. export PAS_chr1-1_0432 subunit from m, no gene assigned.
- 9 H2O [cytoplasm] + 9 ATP [cytoplasm] + PAS_chr1-1_0447_translocate_3 [cytoplasm] -> 9 H+ [cytoplasm] + 9 Phosphate [cytoplasm] + 9 ADP [cytoplasm] + PAS_chr1-1_0447 [endoplasmic reticulum]. PAS_chr1-1_0447_Post_translation_PSTA_sec_BIP_NEFS_complex, no gene assigned.
- H2O [cytoplasm] + PAS_chr1-1_0447_translocate_3 [cytoplasm] -> PAS_chr1-1_0447 [endoplasmic reticulum] + PAS_chr1-1_0447_sp [endoplasmic reticulum]. PAS_chr1-1_0447_Signal peptidase, no gene assigned.
- PAS_chr1-1_0447_sp [endoplasmic reticulum] -> PAS_chr1-1_0447_sp [cytoplasm]. PAS_chr1-1_0447_export sp to cytosol, no gene assigned.
- 8 Ubiquitin_for_Transfer [cytoplasm] + PAS_chr1-1_0447_DSB_OG_M1_M9_misf_G5 [endoplasmic reticulum] -> 8 Ubiquitin [cytoplasm] + PAS_chr1-1_0447_DSB_OG_M1_M9_misf_G6 [cytoplasm]. PAS_chr1-1_0447_DSB_OG_M1_M9_Survaliancecplx formation of misfoled protein_Yos9p_Hrd1p_Hrd3p, no gene assigned.
- PAS_chr1-1_0447_DSB_OG_M1_M9_misf_G6 [cytoplasm] -> 2 N-Acetyl-D-glucosamine 1-phosphate [cytoplasm] + 9 D-Mannose [endoplasmic reticulum] + PAS_chr1-1_0447_misfolding [cytoplasm]. PAS chr1-1 0447 DSB OG M1 M9 ERAD sec Dsk2p Rad23p Png1p Uba1p complex, no gene assigned.
- PAS_chr1-1_0447_DSB_OG_M1_M8_COP_coated [endoplasmic reticulum] -> PAS_chr1-1_0447_DSB_OG_M1_M8_COP_coated [cytoplasm]. PAS_chr1-1_0447_DSB_OG_M1_M8_COPII_common_ERGLA_Sec12p_Sar1p_Sec23p_Sec24p_Erv29p COPII formation, no gene assigned.
- H2O [cytoplasm] + GTP [cytoplasm] + PAS_chr1-1_0447_DSB_OG_M1_M8_COP_coated [cytoplasm] -> H+ [cytoplasm] + Phosphate [cytoplasm] + GDP [cytoplasm] + PAS_chr1-1_0447_DSB_OG_M1_M8 [Golgi]. PAS_chr1-1_0447_DSB_OG_M1_M8_COPII_common_ERGLA_Ypt1p_Uso1p_Bet3p_Bet5p_Trs20p_Trs23p_Trs31p_Trs33p COPII fusion, no gene assigned.
- PAS_chr1-1_0447_DSB_OG_M1_M8_GNG_G4_GOG_G1_mature [Golgi] -> PAS_chr1-1_0447_folding [cytoplasm]. PAS chr1-1 0447 DSB OG M1 M8 GNG G4 GOG G1 mature transportFromGolgiToOthercompartment, no gene assigned.
- 7 H2O [cytoplasm] + 7 ATP [cytoplasm] + PAS_chr1-1_0459_translocate_3 [cytoplasm] -> 7 H+ [cytoplasm] + 7 Phosphate [cytoplasm] + 7 ADP [cytoplasm] + PAS_chr1-1_0459 [endoplasmic reticulum]. PAS_chr1-1_0459_Post_translation_PSTA_sec_BIP_NEFS_complex, no gene assigned.
- H2O [cytoplasm] + PAS_chr1-1_0459_translocate_3 [cytoplasm] -> PAS_chr1-1_0459 [endoplasmic reticulum] + PAS_chr1-1_0459_sp [endoplasmic reticulum]. PAS_chr1-1_0459_Signal peptidase, no gene assigned.
- PAS_chr1-1_0459_sp [endoplasmic reticulum] -> PAS_chr1-1_0459_sp [cytoplasm]. PAS_chr1-1_0459_export sp to cytosol, no gene assigned.
- 8 Ubiquitin_for_Transfer [cytoplasm] + PAS_chr1-1_0459_GPI_G6_misf_G5 [endoplasmic reticulum] -> 8 Ubiquitin [cytoplasm] + PAS_chr1-1_0459_GPI_G6_misf_G6 [cytoplasm]. PAS chr1-1 0459 GPI G6 ERADM sec Sbh1p Sss1p Ssh1p Cdc48p Ubx2p Ufd1p Npl4p complex, no gene assigned.
- PAS_chr1-1_0459_GPI_G6_GPI_G1_COP [endoplasmic reticulum] -> PAS_chr1-1_0459_GPI_G6_GPI_G2_COP [cytoplasm]. PAS_chr1-1_0459_GPI_G6_COPII_GPI_ERGLB_Sec13p_Sec31p_Sec16p_Sed4p_Sec5p_Sec17p COPII formation, no gene assigned.
- H2O [cytoplasm] + GTP [cytoplasm] + PAS_chr1-1_0459_GPI_G6_GPI_G2_COP [cytoplasm] -> H+ [cytoplasm] + Phosphate [cytoplasm] + GDP [cytoplasm] + PAS_chr1-1_0459_GPI_G6 [Golgi]. PAS_chr1-1_0459_GPI_G6_COPII_GPI_ERGLB_Ypt1p_Uso1p_Bet3p_Bet5p_Trs20p_Trs23p_Trs31p_Trs33p_complex COPII fusion, no gene assigned.
- 2 H2O [cytoplasm] + 2 GTP [cytoplasm] + PAS_chr1-1_0459_GPI_G6_mature [Golgi] -> 2 H+ [cytoplasm] + 2 Phosphate [cytoplasm] + 2 GDP [cytoplasm] + PAS_chr1-1_0459_GPI_G6_mature_COPI_G1 [cytoplasm]. PAS chr1-1 0459 GPI G6 mature GLER COPI formation Arf1p Gea2p Rer1p Erd2p Cop1p Sec26p Sec27p Sec21p Ret2p Sec28p Ret3p, no gene assigned.
- PAS_chr1-1_0459_GPI_G6_mature_COPI_G1 [cytoplasm] -> PAS_chr1-1_0459_mature [endoplasmic reticulum]. PAS chr1-1 0459 GPI G6 mature GLER COPI uncoating and fission Rer1p Ret2p Cop1p Sec27p Sec21p Bet1p, no gene assigned.
- PAS_chr1-1_0475_peptide [cytoplasm] -> PAS_chr1-1_0475_peptide [mitochondrion]. Importing PAS_chr1-1_0475 into m, no gene assigned.
- PAS_chr1-1_0475_subunit [mitochondrion] -> PAS_chr1-1_0475_subunit [cytoplasm]. export PAS_chr1-1_0475 subunit from m, no gene assigned.
- PAS_chr1-1_0475_subunit [mitochondrion] -> PAS_chr1-1_0475_subunit [cytoplasm]. export PAS_chr1-1_0475 subunit from m, no gene assigned.
- PAS_chr1-1_0484_peptide [cytoplasm] -> PAS_chr1-1_0484_peptide [mitochondrion]. Importing PAS_chr1-1_0484 into m, no gene assigned.
- PAS_chr1-1_0484_subunit [mitochondrion] -> PAS_chr1-1_0484_subunit [cytoplasm]. export PAS_chr1-1_0484 subunit from m, no gene assigned.
- PAS_chr1-1_0484_subunit [mitochondrion] -> PAS_chr1-1_0484_subunit [cytoplasm]. export PAS_chr1-1_0484 subunit from m, no gene assigned.
- 7 H2O [cytoplasm] + 7 ATP [cytoplasm] + PAS_chr1-1_0498_translocate_3 [cytoplasm] -> 7 H+ [cytoplasm] + 7 Phosphate [cytoplasm] + 7 ADP [cytoplasm] + PAS_chr1-1_0498 [endoplasmic reticulum]. PAS_chr1-1_0498_Post_translation_PSTA_sec_BIP_NEFS_complex, no gene assigned.
- H2O [cytoplasm] + PAS_chr1-1_0498_translocate_3 [cytoplasm] -> PAS_chr1-1_0498 [endoplasmic reticulum] + PAS_chr1-1_0498_sp [endoplasmic reticulum]. PAS_chr1-1_0498_Signal peptidase, no gene assigned.
- PAS_chr1-1_0498_sp [endoplasmic reticulum] -> PAS_chr1-1_0498_sp [cytoplasm]. PAS_chr1-1_0498_export sp to cytosol, no gene assigned.
- 8 Ubiquitin_for_Transfer [cytoplasm] + PAS_chr1-1_0498_OG_M1_misf_G5 [endoplasmic reticulum] -> 8 Ubiquitin [cytoplasm] + PAS_chr1-1_0498_OG_M1_misf_G6 [cytoplasm]. PAS chr1-1 0498 OG M1 ERADM sec Sbh1p Sss1p Ssh1p Cdc48p Ubx2p Ufd1p Npl4p complex, no gene assigned.
- PAS_chr1-1_0498_OG_M1_misf_G6 [cytoplasm] -> D-Mannose [endoplasmic reticulum] + PAS_chr1-1_0498_misfolding [cytoplasm]. PAS chr1-1 0498 OG M1 ERAD sec Dsk2p Rad23p Png1p Uba1p complex, no gene assigned.
- PAS_chr1-1_0498_OG_M1_COP_coated [endoplasmic reticulum] -> PAS_chr1-1_0498_OG_M1_COP_coated [cytoplasm]. PAS_chr1-1_0498_OG_M1_COPII_common_ERGLA_Sec12p_Sar1p_Sec23p_Sec24p_Erv29p COPII formation, no gene assigned.
- H2O [cytoplasm] + GTP [cytoplasm] + PAS_chr1-1_0498_OG_M1_COP_coated [cytoplasm] -> H+ [cytoplasm] + Phosphate [cytoplasm] + GDP [cytoplasm] + PAS_chr1-1_0498_OG_M1 [Golgi]. PAS_chr1-1_0498_OG_M1_COPII_common_ERGLA_Ypt1p_Uso1p_bug1p_Bet3p_Bet5p_Trs20p_Trs23p_Trs31p_Trs33p COPII fusion, no gene assigned.
- 2 H2O [cytoplasm] + 2 GTP [cytoplasm] + PAS_chr1-1_0498_OG_M1_GOG_G1_mature [Golgi] -> 2 H+ [cytoplasm] + 2 Phosphate [cytoplasm] + 2 GDP [cytoplasm] + PAS_chr1-1_0498_OG_M1_GOG_G1_mature_COPI_G1 [cytoplasm]. PAS chr1-1 0498 OG M1 GOG G1 mature GLER COPI formation Arf1p Gea2p Rer1p Erd2p Cop1p Sec26p Sec27p Sec21p Ret2p Sec28p Ret3p, no gene assigned.
- PAS_chr1-1_0498_OG_M1_GOG_G1_mature_COPI_G1 [cytoplasm] -> PAS_chr1-1_0498_mature [endoplasmic reticulum]. PAS chr1-1 0498 OG M1 GOG G1 mature GLER COPI uncoating and fission Rer1p Ret2p Cop1p Sec27p Sec21p Bet1p, no gene assigned.
- PAS_chr1-1_0498_mature [endoplasmic reticulum] -> PAS_chr1-1_0498_folding [endoplasmic reticulum membrane]. PAS_chr1-1_0498_OG_M1_GOG_G1_mature_GLER3_final demand, no gene assigned.
- PAS_chr1-1_0498_folding [endoplasmic reticulum membrane] -> DEDOLPP_no_2_fwd_complex [cytoplasm]. DEDOLPP_no_2_fwd_complex_formation, no gene assigned.
- PAS_chr1-1_0498_folding [endoplasmic reticulum membrane] -> LPP_PP_no_1_fwd_complex [cytoplasm]. LPP_PP_no_1_fwd_complex_formation, no gene assigned.
- PAS_chr1-1_0498_folding [endoplasmic reticulum membrane] -> DAGPYP_PP_no_1_fwd_complex [cytoplasm]. DAGPYP_PP_no_1_fwd_complex_formation, no gene assigned.
- PAS_chr1-3_0024_peptide [cytoplasm] -> PAS_chr1-3_0024_peptide [mitochondrion]. Importing PAS_chr1-3_0024 into m, no gene assigned.
- PAS_chr1-3_0024_subunit [mitochondrion] -> PAS_chr1-3_0024_subunit [cytoplasm]. export PAS_chr1-3_0024 subunit from m, no gene assigned.
- PAS_chr1-3_0024_subunit [mitochondrion] -> PAS_chr1-3_0024_subunit [cytoplasm]. export PAS_chr1-3_0024 subunit from m, no gene assigned.
- PAS_chr1-3_0052_peptide [cytoplasm] -> PAS_chr1-3_0052_peptide [mitochondrion]. Importing PAS_chr1-3_0052 into m, no gene assigned.
- PAS_chr1-3_0052_subunit [mitochondrion] -> PAS_chr1-3_0052_subunit [cytoplasm]. export PAS_chr1-3_0052 subunit from m, no gene assigned.
- PAS_chr1-3_0052_subunit [mitochondrion] -> PAS_chr1-3_0052_subunit [cytoplasm]. export PAS_chr1-3_0052 subunit from m, no gene assigned.
- 21 H2O [cytoplasm] + 21 ATP [cytoplasm] + PAS_chr1-3_0066_translocate_3 [cytoplasm] -> 21 H+ [cytoplasm] + 21 Phosphate [cytoplasm] + 21 ADP [cytoplasm] + PAS_chr1-3_0066 [endoplasmic reticulum]. PAS_chr1-3_0066_Post_translation_PSTA_sec_BIP_NEFS_complex, no gene assigned.
- H2O [cytoplasm] + PAS_chr1-3_0066_translocate_3 [cytoplasm] -> PAS_chr1-3_0066 [endoplasmic reticulum] + PAS_chr1-3_0066_sp [endoplasmic reticulum]. PAS_chr1-3_0066_Signal peptidase, no gene assigned.
- PAS_chr1-3_0066_sp [endoplasmic reticulum] -> PAS_chr1-3_0066_sp [cytoplasm]. PAS_chr1-3_0066_export sp to cytosol, no gene assigned.
- 8 Ubiquitin_for_Transfer [cytoplasm] + PAS_chr1-3_0066_M9_misf_G5 [endoplasmic reticulum] -> 8 Ubiquitin [cytoplasm] + PAS_chr1-3_0066_M9_misf_G6 [cytoplasm]. PAS chr1-3 0066 M9 ERADM sec Sbh1p Sss1p Ssh1p Cdc48p Ubx2p Ufd1p Npl4p complex, no gene assigned.
- PAS_chr1-3_0066_M9_misf_G6 [cytoplasm] -> 4 N-Acetyl-D-glucosamine 1-phosphate [cytoplasm] + 14 D-Mannose [endoplasmic reticulum] + PAS_chr1-3_0066_misfolding [cytoplasm]. PAS chr1-3 0066 M9 ERAD sec Dsk2p Rad23p Png1p Uba1p complex, no gene assigned.
- PAS_chr1-3_0066_M8_COP_coated [endoplasmic reticulum] -> PAS_chr1-3_0066_M8_COP_coated [cytoplasm]. PAS_chr1-3_0066_M8_COPII_common_ERGLA_Sec12p_Sar1p_Sec23p_Sec24p_Erv29p COPII formation, no gene assigned.
- H2O [cytoplasm] + GTP [cytoplasm] + PAS_chr1-3_0066_M8_COP_coated [cytoplasm] -> H+ [cytoplasm] + Phosphate [cytoplasm] + GDP [cytoplasm] + PAS_chr1-3_0066_M8 [Golgi]. PAS_chr1-3_0066_M8_COPII_common_ERGLA_Ypt1p_Uso1p_bug1p_Bet3p_Bet5p_Trs20p_Trs23p_Trs31p_Trs33p COPII fusion, no gene assigned.
- 2 H2O [cytoplasm] + 2 GTP [cytoplasm] + PAS_chr1-3_0066_M8_GNG_G4_mature [Golgi] -> 2 H+ [cytoplasm] + 2 Phosphate [cytoplasm] + 2 GDP [cytoplasm] + PAS_chr1-3_0066_M8_GNG_G4_mature_COPI_G1 [cytoplasm]. PAS chr1-3 0066 M8 GNG G4 mature GLER COPI formation Arf1p Gea2p Rer1p Erd2p Cop1p Sec26p Sec27p Sec21p Ret2p Sec28p Ret3p, no gene assigned.
- PAS_chr1-3_0066_M8_GNG_G4_mature_COPI_G1 [cytoplasm] -> PAS_chr1-3_0066_mature [endoplasmic reticulum]. PAS chr1-3 0066 M8 GNG G4 mature GLER COPI uncoating and fission Rer1p Ret2p Cop1p Sec27p Sec21p Bet1p, no gene assigned.
- PAS_chr1-3_0066_mature [endoplasmic reticulum] -> PAS_chr1-3_0066_folding [endoplasmic reticulum membrane]. PAS_chr1-3_0066_M8_GNG_G4_mature_GLER3_final demand, no gene assigned.
- PAS_chr1-3_0070_peptide [cytoplasm] -> PAS_chr1-3_0070_peptide [mitochondrion]. Importing PAS_chr1-3_0070 into m, no gene assigned.
- PAS_chr1-3_0070_subunit [mitochondrion] -> PAS_chr1-3_0070_subunit [cytoplasm]. export PAS_chr1-3_0070 subunit from m, no gene assigned.
- PAS_chr1-3_0070_subunit [mitochondrion] -> PAS_chr1-3_0070_subunit [cytoplasm]. export PAS_chr1-3_0070 subunit from m, no gene assigned.
- 17 H2O [cytoplasm] + 17 ATP [cytoplasm] + PAS_chr1-3_0081_translocate_3 [cytoplasm] -> 17 H+ [cytoplasm] + 17 Phosphate [cytoplasm] + 17 ADP [cytoplasm] + PAS_chr1-3_0081 [endoplasmic reticulum]. PAS_chr1-3_0081_Post_translation_PSTA_sec_BIP_NEFS_complex, no gene assigned.
- H2O [cytoplasm] + PAS_chr1-3_0081_translocate_3 [cytoplasm] -> PAS_chr1-3_0081 [endoplasmic reticulum] + PAS_chr1-3_0081_sp [endoplasmic reticulum]. PAS_chr1-3_0081_Signal peptidase, no gene assigned.
- PAS_chr1-3_0081_sp [endoplasmic reticulum] -> PAS_chr1-3_0081_sp [cytoplasm]. PAS_chr1-3_0081_export sp to cytosol, no gene assigned.
- 8 Ubiquitin_for_Transfer [cytoplasm] + PAS_chr1-3_0081_misf_G5 [endoplasmic reticulum] -> 8 Ubiquitin [cytoplasm] + PAS_chr1-3_0081_misf_G6 [cytoplasm]. PAS_chr1-3_0081_ERADM_sec_Sbh1p_Sss1p_Ssh1p_Cdc48p_Ubx2p_Ufd1p_Npl4p_complex, no gene assigned.
- PAS_chr1-3_0081_COP_coated [endoplasmic reticulum] -> PAS_chr1-3_0081_COP_coated [cytoplasm]. PAS_chr1-3_0081_COPII_common_ERGLA_Sec12p_Sar1p_Sec23p_Sec24p_Erv29p COPII formation, no gene assigned.
- H2O [cytoplasm] + GTP [cytoplasm] + PAS_chr1-3_0081_COP_coated [cytoplasm] -> H+ [cytoplasm] + Phosphate [cytoplasm] + GDP [cytoplasm] + PAS_chr1-3_0081 [Golgi]. PAS_chr1-3_0081_COPII_common_ERGLA_Ypt1p_Uso1p_bug1p_Bet3p_Bet5p_Trs20p_Trs23p_Trs31p_Trs33p COPII fusion, no gene assigned.
- 2 H2O [cytoplasm] + 2 GTP [cytoplasm] + PAS_chr1-3_0081_mature [Golgi] -> 2 H+ [cytoplasm] + 2 Phosphate [cytoplasm] + 2 GDP [cytoplasm] + PAS_chr1-3_0081_mature_COPI_G1 [cytoplasm]. PAS chr1-3 0081 mature GLER COPI formation Arf1p Gea2p Rer1p Erd2p Cop1p Sec26p Sec27p Sec21p Ret2p Sec28p Ret3p, no gene assigned.
- PAS_chr1-3_0081_mature_COPI_G1 [cytoplasm] -> PAS_chr1-3_0081_mature [endoplasmic reticulum]. PAS chr1-3 0081 mature GLER COPI uncoating and fission Rer1p Ret2p Cop1p Sec27p Sec21p Bet1p, no gene assigned.
- PAS_chr1-3_0081_mature [endoplasmic reticulum] -> PAS_chr1-3_0081_folding [endoplasmic reticulum membrane]. PAS_chr1-3_0081_mature_GLER3_final demand, no gene assigned.
- PAS_chr1-3_0081_folding [endoplasmic reticulum membrane] -> GAT2_PP_no_1_fwd_complex [cytoplasm]. GAT2_PP_no_1_fwd_complex_formation, no gene assigned.
- PAS_chr1-3_0081_folding [endoplasmic reticulum membrane] -> GAT1_PP_no_1_fwd_complex [cytoplasm]. GAT1_PP_no_1_fwd_complex_formation, no gene assigned.
- PAS_chr1-3_0083_peptide [cytoplasm] -> PAS_chr1-3_0083_peptide [nucleus]. Importing PAS_chr1-3_0083 into n, no gene assigned.
- PAS_chr1-3_0083_subunit [nucleus] -> PAS_chr1-3_0083_subunit [cytoplasm]. export PAS_chr1-3_0083 subunit from n, no gene assigned.
- PAS_chr1-3_0083_subunit [nucleus] -> PAS_chr1-3_0083_subunit [cytoplasm]. export PAS_chr1-3_0083 subunit from n, no gene assigned.
- PAS_chr1-3_0094_peptide [cytoplasm] -> PAS_chr1-3_0094_peptide [mitochondrion]. Importing PAS_chr1-3_0094 into m, no gene assigned.
- PAS_chr1-3_0094_subunit [mitochondrion] -> PAS_chr1-3_0094_subunit [cytoplasm]. export PAS_chr1-3_0094 subunit from m, no gene assigned.
- PAS_chr1-3_0094_subunit [mitochondrion] -> PAS_chr1-3_0094_subunit [cytoplasm]. export PAS_chr1-3_0094 subunit from m, no gene assigned.
- PAS_chr1-3_0104_peptide [cytoplasm] -> PAS_chr1-3_0104_peptide [mitochondrion]. Importing PAS_chr1-3_0104 into m, no gene assigned.
- PAS_chr1-3_0104_subunit [mitochondrion] -> PAS_chr1-3_0104_subunit [cytoplasm]. export PAS_chr1-3_0104 subunit from m, no gene assigned.
- PAS_chr1-3_0104_subunit [mitochondrion] -> PAS_chr1-3_0104_subunit [cytoplasm]. export PAS_chr1-3_0104 subunit from m, no gene assigned.
- 2 H2O [cytoplasm] + 2 ATP [cytoplasm] + PAS_chr1-3_0117_translocate_3 [cytoplasm] -> 2 H+ [cytoplasm] + 2 Phosphate [cytoplasm] + 2 ADP [cytoplasm] + PAS_chr1-3_0117 [endoplasmic reticulum]. PAS_chr1-3_0117_Post_translation_PSTA_sec_BIP_NEFS_complex, no gene assigned.